Stanieria-Cyanosphaera (paromita98/RECONSTRUCTION-OF-GENOME-SCALE-METABOLIC-MODEL): L-lysine degradation V
Organism: Stanieria cyanosphaera
6 reactions and 3 genes.

1. glycine:oxygen oxidoreductase (deaminating), EC 1.4.3.3, 1.4.3.19
   H2O + O2 + Glycine -> H2O2 + Glyoxalate + NH3  (cytosol)
   Genes: NC_019748_1_1844427_1842499

2. L-2-Aminoadipate-6-semialdehyde:NAD(P)+ 6-oxidoreductase, EC 1.2.1.31
   PPi + alpha-Aminoadipoyl-C6-AMP -> ATP + L-2-Aminoadipate  (cytosol)
   Genes: NC_019748_1_3010161_3006439

3. L-2-Aminoadipate:2-oxoglutarate aminotransferase, EC 2.6.1.39
   2-Oxoglutarate + L-2-Aminoadipate <-> L-Glutamate + 2-Oxoadipate  (cytosol)
   Genes: NC_019748_1_1946043_1944889

4. L-2-Aminoadipate-6-semialdehyde:NAD+ 6-oxidoreductase, EC 1.2.1.31
   H2O + NAD + 2-Aminoadipate 6-semialdehyde <-> 2 H+ + NADH + L-2-Aminoadipate  (cytosol)
   Genes: NC_019748_1_3010161_3006439

5. L-2-Aminoadipate-6-semialdehyde:NADP+ 6-oxidoreductase, EC 1.2.1.31
   H2O + NADP + 2-Aminoadipate 6-semialdehyde <-> 2 H+ + NADPH + L-2-Aminoadipate  (cytosol)
   Genes: NC_019748_1_3010161_3006439

6. D-alanine:oxygen oxidoreductase (deaminating), EC 1.4.3.3, 1.4.3.19
   H2O + O2 + D-Alanine -> Pyruvate + H2O2 + NH3  (cytosol)
   Genes: NC_019748_1_1844427_1842499